Path2Models BMID000000142178: Fatty acid elongation
Organism: butyrate-producing bacterium SSC/2
1 reaction and 1 gene.
The model assigns no subsystems; reactions are grouped by the KEGG pathway of their KEGG reaction, so a group may be only a fragment of its pathway. Arrows are two-way because the pipeline did not curate directions.

1. butanoyl-CoA:acetyl-CoA C-butanoyltransferase (MNXR343_i), EC 2.3.1.155, 2.3.1.16, 2.3.1.9
   CoA + 3-oxohexanoyl-CoA ⇌ acetyl-CoA(4-) + butanoyl-CoA  (intracellular)
   Genes: CL2_10520